ceramide and sphingolipid recycling and degradation (yeast) in an organism or community that the file does not name
Subsystem of YL27 (AGStecher/OMM12-Resource), a genome-scale metabolic model of an organism or community that the file does not name. It holds 33 reactions and 1 gene.

- ATP + CoA + Butyrate -> H+ + AMP + PPi + Butyryl-CoA in the cytosol. Butanoate:CoA ligase (AMP-forming) (EC 6.2.1.2, 6.2.1.3), encoded by QQR07952_1.
- ATP + CoA + Palmitate -> H+ + AMP + PPi + Palmitoyl-CoA in the cytosol. Palmitate:CoA ligase (AMP-forming) (EC 6.2.1.2, 6.2.1.3), encoded by QQR07952_1.
- ATP + CoA + fa1 -> AMP + PPi + fa1coa in the cytosol. FACOAL140(ISO) (EC 6.2.1.2, 6.2.1.3), encoded by QQR07952_1.
- ATP + CoA + fa4 -> AMP + PPi + fa4coa in the cytosol. FACOAL150(anteiso) (EC 6.2.1.2, 6.2.1.3), encoded by QQR07952_1.
- ATP + CoA + fa3 -> AMP + PPi + fa3coa in the cytosol. FACOAL150(ISO) (EC 6.2.1.2, 6.2.1.3), encoded by QQR07952_1.
- ATP + CoA + fa6 -> AMP + PPi + fa6coa in the cytosol. FACOAL160(ISO) (EC 6.2.1.2, 6.2.1.3), encoded by QQR07952_1.
- ATP + CoA + fa12 -> AMP + PPi + fa12coa in the cytosol. FACOAL170(anteiso) (EC 6.2.1.2, 6.2.1.3), encoded by QQR07952_1.
- ATP + CoA + fa11 -> AMP + PPi + fa11coa in the cytosol. FACOAL170(ISO) (EC 6.2.1.2, 6.2.1.3), encoded by QQR07952_1.
- ATP + CoA + Myristic acid -> H+ + AMP + PPi + Myristoyl-CoA in the cytosol. acyl-coenzyme A ligase (EC 6.2.1.2, 6.2.1.3), encoded by QQR07952_1.
- ATP [cytosol] + CoA [cytosol] + H+ [extracellular space] + Decanoate [extracellular space] -> 2 H+ [cytosol] + AMP [cytosol] + PPi [cytosol] + Decanoyl-CoA [cytosol]. fatty-acid-CoA ligase (decanoate transport via vectoral Co-A coupling) (EC 6.2.1.2, 6.2.1.3), encoded by QQR07952_1.
- ATP [cytosol] + CoA [cytosol] + H+ [extracellular space] + ddca [extracellular space] -> 2 H+ [cytosol] + AMP [cytosol] + PPi [cytosol] + Lauroyl-CoA [cytosol]. fatty-acid-CoA ligase (dodecanoate transport via vectoral Co-A coupling) (EC 6.2.1.2, 6.2.1.3), encoded by QQR07952_1.
- ATP [cytosol] + CoA [cytosol] + H+ [extracellular space] + Myristic acid [extracellular space] -> 2 H+ [cytosol] + AMP [cytosol] + PPi [cytosol] + Myristoyl-CoA [cytosol]. fatty-acid-CoA ligase (tetradecanoate transport via vectoral Co-A coupling) (EC 6.2.1.2, 6.2.1.3), encoded by QQR07952_1.
- ATP [cytosol] + CoA [cytosol] + H+ [extracellular space] + tetradecenoate [extracellular space] -> H+ [cytosol] + AMP [cytosol] + PPi [cytosol] + Tetradecenoyl-CoA [cytosol]. fatty-acid-CoA ligase (tetradecenoate transport via vectoral Co-A coupling) (EC 6.2.1.2, 6.2.1.3), encoded by QQR07952_1.
- ATP [cytosol] + CoA [cytosol] + H+ [extracellular space] + Palmitate [extracellular space] -> 2 H+ [cytosol] + AMP [cytosol] + PPi [cytosol] + Palmitoyl-CoA [cytosol]. fatty-acid-CoA ligase (hexadecanoate transport via vectoral Co-A coupling) (EC 6.2.1.2, 6.2.1.3), encoded by QQR07952_1.
- ATP [cytosol] + CoA [cytosol] + H+ [extracellular space] + hexadecenoate [extracellular space] -> H+ [cytosol] + AMP [cytosol] + PPi [cytosol] + Hexadecenoyl-CoA [cytosol]. fatty-acid-CoA ligase (hexadecenoate transport via vectoral Co-A coupling) (EC 6.2.1.2, 6.2.1.3), encoded by QQR07952_1.
- ATP [cytosol] + CoA [cytosol] + H+ [extracellular space] + ocdca [extracellular space] -> 2 H+ [cytosol] + AMP [cytosol] + PPi [cytosol] + strcoa [cytosol]. fatty-acid-CoA ligase (octadecanoate transport via vectoral Co-A coupling) (EC 6.2.1.2, 6.2.1.3), encoded by QQR07952_1.
- ATP [cytosol] + CoA [cytosol] + H+ [extracellular space] + octadecenoate [extracellular space] -> H+ [cytosol] + AMP [cytosol] + PPi [cytosol] + Octadecenoyl-CoA [cytosol]. fatty-acid-CoA ligase (octadecenoate transport via vectoral Co-A coupling) (EC 6.2.1.2, 6.2.1.3), encoded by QQR07952_1.
- ATP [cytosol] + CoA [cytosol] + H+ [extracellular space] + Hexanoate [extracellular space] -> 2 H+ [cytosol] + AMP [cytosol] + PPi [cytosol] + Hexanoyl-CoA [cytosol]. fatty-acid-CoA ligase (hexanoate transport via vectoral Co-A coupling) (EC 6.2.1.2, 6.2.1.3), encoded by QQR07952_1.
- ATP [cytosol] + CoA [cytosol] + H+ [extracellular space] + octanoate [extracellular space] -> 2 H+ [cytosol] + AMP [cytosol] + PPi [cytosol] + Octanoyl-CoA [cytosol]. fatty-acid-CoA ligase (octanoate transport via vectoral Co-A coupling) (EC 6.2.1.2, 6.2.1.3), encoded by QQR07952_1.
- ATP + CoA + octanoate -> H+ + AMP + PPi + Octanoyl-CoA in the cytosol. octanoyl-CoA ligase (EC 6.2.1.2, 6.2.1.3), encoded by QQR07952_1.
- ATP + CoA + octadecynoate -> AMP + PPi + Octadecynoyl-CoA in the cytosol. fatty-acid--CoA ligase (octadecynoate) (EC 6.2.1.2, 6.2.1.3), encoded by QQR07952_1.
- ATP + CoA + ocdca -> H+ + AMP + PPi + strcoa in the cytosol. acyl-coenzyme A ligase (EC 6.2.1.2, 6.2.1.3), encoded by QQR07952_1.
- ATP + CoA + ddca -> H+ + AMP + PPi + Lauroyl-CoA in the cytosol. acyl-coenzyme A ligase (EC 6.2.1.2, 6.2.1.3), encoded by QQR07952_1.
- ATP + CoA + Decanoate -> H+ + AMP + PPi + Decanoyl-CoA in the cytosol. fatty-acid--CoA ligase (decanoate), peroxisomal (EC 6.2.1.2, 6.2.1.3), encoded by QQR07952_1.
- ATP + CoA + Fatty acid (Iso-C16:1) <-> H+ + AMP + PPi + Iso-C16:1 CoA in the cytosol. fatty-acid--CoA ligase (Iso-C16:1) (EC 6.2.1.2, 6.2.1.3), encoded by QQR07952_1.
- ATP + CoA + Fatty acid (Anteiso-C17:1) <-> H+ + AMP + PPi + Anteiso-C17:1 CoA in the cytosol. fatty-acid--CoA ligase (anteiso-C17:1) (EC 6.2.1.2, 6.2.1.3), encoded by QQR07952_1.
- ATP + CoA + Fatty acid (Iso-C17:1) <-> H+ + AMP + PPi + Iso-C17:1 CoA in the cytosol. fatty-acid--CoA ligase (Iso-C17:1) (EC 6.2.1.2, 6.2.1.3), encoded by QQR07952_1.
- ATP + CoA + fa1 -> AMP + PPi + Iso-C14:0 CoA in the cytosol. fatty-acid--CoA ligase (Iso-C14:0) (EC 6.2.1.2, 6.2.1.3), encoded by QQR07952_1.
- ATP + CoA + fa4 -> AMP + PPi + Anteiso-C15:0 CoA in the cytosol. fatty-acid--CoA ligase (anteiso-C15:0) (EC 6.2.1.2, 6.2.1.3), encoded by QQR07952_1.
- ATP + CoA + fa3 -> AMP + PPi + Iso-C15:0 CoA in the cytosol. fatty-acid--CoA ligase (Iso-C15:0) (EC 6.2.1.2, 6.2.1.3), encoded by QQR07952_1.
- ATP + CoA + fa6 -> AMP + PPi + Iso-C16:0 CoA in the cytosol. fatty-acid--CoA ligase (Iso-C16:0) (EC 6.2.1.2, 6.2.1.3), encoded by QQR07952_1.
- ATP + CoA + fa11 -> AMP + PPi + Iso-C17:0 CoA in the cytosol. fatty-acid--CoA ligase (Iso-C17:0) (EC 6.2.1.2, 6.2.1.3), encoded by QQR07952_1.
- ATP + CoA + Oleate -> H+ + AMP + PPi + cis-octadec-9-enoyl-coa in the cytosol. acyl coa transferase (c18:1(c9)) (EC 6.2.1.2, 6.2.1.3), encoded by QQR07952_1.